Purine synthesis in Klebsiella pneumoniae VAKPC252
Subsystem of AGORA2 Klebsiella pneumoniae VAKPC252, a genome-scale metabolic model of Klebsiella pneumoniae VAKPC252, version 2.01. It holds 13 reactions and 19 genes.
Reactions are grouped by the subsystem they have in other AGORA2 strains.

1. adenylsuccinate lyase (ADSL1r), EC 4.3.2.2
   N6-(1,2-Dicarboxyethyl)-AMP <=> AMP + Fumarate  (cytoplasm)
   Genes: HK40_RS09335 or WP_004150804.1 or HK40_RS09335 or WP_004150804.1
   Rhea 16856; KEGG R01083; MetaNetX MNXR95493

2. adenylosuccinate lyase (ADSL2r), EC 4.3.2.2
   (S)-2-[5-Amino-1-(5-phospho-D-ribosyl)imidazole-4-carboxamido]succinate <=> 5-Amino-1-(5-Phospho-D-ribosyl)imidazole-4-carboxamide + Fumarate  (cytoplasm)
   Genes: WP_004150804.1 or HK40_RS09335 or HK40_RS09335 or WP_004150804.1
   MetaNetX MNXR95494

3. Phosphoribosylaminoimidazolecarboxamide Formyltransferase (AICART), EC 2.1.2.3
   10-Formyltetrahydrofolate + 5-Amino-1-(5-Phospho-D-ribosyl)imidazole-4-carboxamide <=> 5-Formamido-1-(5-phospho-D-ribosyl)imidazole-4-carboxamide + 5,6,7,8-Tetrahydrofolate  (cytoplasm)
   Genes: HK40_RS02050 and HK40_RS02050
   Rhea 22195; KEGG R04560; MetaNetX MNXR95639

4. IMP Cyclohydrolase (IMPC), EC 2.1.2.3, 3.5.4.10
   Water + IMP <=> 5-Formamido-1-(5-phospho-D-ribosyl)imidazole-4-carboxamide  (cytoplasm)
   Genes: HK40_RS02050 and HK40_RS02050
   Rhea 18448; KEGG R01127; MetaNetX MNXR100783

5. Glutamine Phosphoribosyldiphosphate Amidotransferase (GLUPRT), EC 2.4.2.14
   L-glutamine + Water + 5-Phospho-alpha-D-ribose 1-diphosphate => L-glutamate + Diphosphate + 5-Phospho-beta-D-ribosylamine  (cytoplasm)
   Genes: HK40_RS19600 or WP_002913213.1 or HK40_RS14890
   Rhea 14908; KEGG R01072; MetaNetX MNXR100287

6. phosphoribosylglycinamide synthetase (PRAGS), EC 6.3.4.13
   ATP + Glycine + 5-Phospho-beta-D-ribosylamine => ADP + N1-(5-Phospho-D-ribosyl)glycinamide + proton + hydrogenphosphate  (cytoplasm)
   Genes: WP_002884357.1 or HK40_RS02045
   MetaNetX MNXR69784

7. phosphoribosylglycinamide formyltransferase, irreversible (GARFTi), EC 2.1.2.2
   10-Formyltetrahydrofolate + N1-(5-Phospho-D-ribosyl)glycinamide => N2-Formyl-N1-(5-phospho-D-ribosyl)glycinamide + proton + 5,6,7,8-Tetrahydrofolate  (cytoplasm)
   Genes: WP_004152007.1 or HK40_RS02220 or HK40_RS02220 or WP_004152007.1
   MetaNetX MNXR2551

8. Phosphoribosylformylglycinamidine Synthase (PRFGS), EC 6.3.5.3
   ATP + N2-Formyl-N1-(5-phospho-D-ribosyl)glycinamide + L-glutamine + Water => ADP + 2-(Formamido)-N1-(5-phospho-D-ribosyl)acetamidine + L-glutamate + proton + hydrogenphosphate  (cytoplasm)
   Genes: HK40_RS13210 and unknown gene and HK40_RS13210
   MetaNetX MNXR103165

9. phosphoribosylaminoimidazole synthase (PRAIS), EC 6.3.3.1
   ATP + 2-(Formamido)-N1-(5-phospho-D-ribosyl)acetamidine => ADP + 5-amino-1-(5-phospho-D-ribosyl)imidazole + 2 proton + hydrogenphosphate  (cytoplasm)
   Genes: HK40_RS02225 or WP_002913836.1 or WP_002913836.1 or HK40_RS02225
   MetaNetX MNXR103157

10. Phosphoribosylaminoimidazole carboxylase (AIRC4), EC 4.1.1.21
   5-amino-1-(5-phospho-D-ribosyl)imidazole + ATP + Bicarbonate => 5-amino-1-(5-phospho-D-ribosyl)imidazole-4-carboxylate + ADP + proton + hydrogenphosphate  (cytoplasm)
   Genes: HK40_RS15425 and HK40_RS15420
   MetaNetX MNXR79878

11. phosphoribosylaminoimidazolesuccinocarboxamide synthase (PRASCSi), EC 6.3.2.6
   5-amino-1-(5-phospho-D-ribosyl)imidazole-4-carboxylate + L-aspartate + ATP => (S)-2-[5-Amino-1-(5-phospho-D-ribosyl)imidazole-4-carboxamido]succinate + ADP + proton + hydrogenphosphate  (cytoplasm)
   Genes: HK40_RS02300 or WP_002913836.1 or HK40_RS02225
   MetaNetX MNXR103158

12. GAR transformylase-T (GART), EC 2.1.2.-
   ATP + Formate + N1-(5-Phospho-D-ribosyl)glycinamide => ADP + N2-Formyl-N1-(5-phospho-D-ribosyl)glycinamide + proton + hydrogenphosphate  (cytoplasm)
   Genes: WP_004151450.1 or HK40_RS07880
   MetaNetX MNXR2552

13. Insosine Kinase (INSK), EC 2.7.1.73
   ATP + Inosine => ADP + proton + IMP  (cytoplasm)
   Genes: HK40_RS15535
   Rhea 21143; KEGG R01131; MetaNetX MNXR100845